De Novo Triacylglycerol Biosynthesis TG(i-20:0/i-18:0/22:0) (SMP0040544, PW041448)

Organism: Homo sapiens
Category: Metabolic

Description
A triglyceride (TG, triacylglycerol, TAG, or triacylglyceride) is an ester derived from glycerol and three fatty acids. Triglycerides are the main constituents of body fat in humans and other animals, as well as vegetable fat. They are also present in the blood to enable the bidirectional transference of adipose fat and blood glucose from the liver, and are a major component of human skin oils. (Wikipedia) De novo biosynthesis of triglycerides is also known as the phosphatidic acid pathway, and it is mainly associated with the liver and adipose tissue. All membrane-localized enzymes are coloured dark green in the image. First, dihydroxyacetone phosphate (or glycerone phosphate) from glycolysis is used by the cytosolic enzyme glycerol-3-phosphate dehydrogenase [NAD(+)] to synthesize sn-glycerol 3-phosphate. Second, the mitochondrial outer membrane enzyme glycerol-3-phosphate acyltransferase esterifies an acyl-group to the sn-1 position of sn-glycerol 3-phosphate to form 1-acyl-sn-glycerol 3-phosphate (lysophosphatidic acid or LPA). The next three steps are localized to the endoplasmic reticulum membrane. The enzyme 1-acyl-sn-glycerol-3-phosphate acyltransferase converts LPA into phosphatidic acid (1,2-diacyl-sn-glycerol 3-phosphate) by esterifying an acyl-group to the sn-2 position of the glycerol backbone. Next, magnesium-dependent phosphatidate phosphatase catalyzes the conversion of phosphatidic acid into diacylglycerol. Last, the enzyme diacylglycerol O-acyltransferase synthesizes triacylglycerol from diacylglycerol and a fatty acyl-CoA.

Reactions
1. NADH + Dihydroxyacetone phosphate + Hydrogen Ion => NAD + Glycerol 3-phosphate; catalysed by Glycerol-3-phosphate dehydrogenase [NAD(+)], cytoplasmic (GPD1)
2. Isoeicosanoyl-CoA + Glycerol 3-phosphate => Coenzyme A + LPA(i-20:0/0:0); catalysed by Glycerol-3-phosphate acyltransferase 1, mitochondrial (GPAM)
3. LPA(i-20:0/0:0) + Isooctadecanoyl-CoA => Coenzyme A + PA(i-20:0/i-18:0); catalysed by 1-acyl-sn-glycerol-3-phosphate acyltransferase alpha (AGPAT1)
4. Water + PA(i-20:0/i-18:0) => DG(i-20:0/i-18:0/0:0) + Phosphate; catalysed by Phosphatidate phosphatase LPIN1 (LPIN1)
5. DG(i-20:0/i-18:0/0:0) + Docosanoyl-CoA => TG(i-20:0/i-18:0/22:0) + Coenzyme A; catalysed by Diacylglycerol O-acyltransferase 1 (DGAT1)

Linked pathways
Glycolysis via Dihydroxyacetone phosphate

Proteins
Glycerol-3-phosphate acyltransferase 1, mitochondrial (GPAM, Q9HCL2); Glycerol-3-phosphate dehydrogenase [NAD(+)], cytoplasmic (GPD1, P21695); 1-acyl-sn-glycerol-3-phosphate acyltransferase alpha (AGPAT1, Q99943); Diacylglycerol O-acyltransferase 1 (DGAT1, O75907); Phosphatidate phosphatase LPIN1 (LPIN1, Q14693)

Metabolites
Coenzyme A; DG(i-20:0/i-18:0/0:0); Dihydroxyacetone phosphate; Docosanoyl-CoA; Glycerol 3-phosphate; Hydrogen Ion; Isoeicosanoyl-CoA; Isooctadecanoyl-CoA; LPA(i-20:0/0:0); NAD; NADH; PA(i-20:0/i-18:0); Phosphate; TG(i-20:0/i-18:0/22:0); Water

References
PMID 18238778, PMID 21873652, PMID 16214399, PMID 8944226, PMID 24549054, PMID 7772607, PMID 14702039, PMID 17974005